Butanoate metabolism in an organism or community that the file does not name
Subsystem of YT_bin_6_pep (JianfengLiu1/Biohydrogen_GEMs_iMeta), a genome-scale metabolic model of an organism or community that the file does not name. It holds 4 reactions and 1 gene.
The model file names no subsystems; reactions are grouped by the subsystem or pathway that their identifiers have in BiGG, VMH, KEGG or MetaCyc, so a group may be only a fragment of its pathway.

1. AAAN
   Acetaldehyde + Acetyl-CoA + H+ + NADH ⇌ S-acetoin + CoA + NAD+  (cytosol)

2. ACTD_1
   Diacetyl + NADH + H+ → R Acetoin + NAD+  (cytosol)
   Genes: YT_bin_6_GM000321

3. HCO3 equilibration reaction, EC 4.2.1.1
   CO2 + H2O ⇌ H+ + Bicarbonate  (cytosol)
   Genes: none (spontaneous)

4. SAOR
   Diacetyl + NADH + H+ → S-acetoin + NAD+  (cytosol)
   Genes: YT_bin_6_GM000321